One subsystem of GCA_001314995.1 (dienerlab/2026_strain_course), a genome-scale metabolic model of an organism or community that the file does not name: 4 reactions and 5 genes.

reaction | equation | compartment | EC | gene rule | PMID
ATP phosphohydrolase (protein-secreting) | H2O + ATP => H+ + ADP + Phosphate | cytosol | 7.1.2.2 | CP012938_1_1291 or CP012938_1_912 or CP012938_1_1283 | -
UTP:ammonia ligase(ADP-forming) | ATP + NH3 + UTP => 2 H+ + ADP + Phosphate + CTP | cytosol | 6.3.4.2 | CP012938_1_1117 | -
UTP:L-glutamine amido-ligase (ADP-forming) | H2O + ATP + L-Glutamine + UTP => 2 H+ + ADP + Phosphate + L-Glutamate + CTP | cytosol | 6.3.4.2 | CP012938_1_1117 | -
rxn13771 | 2 H+ + O2 + 2 NADH => 2 H2O + 2 NAD | cytosol | 3.6.1.54 | CP012938_1_3739 | -

Subsystem: UTP and CTP dephosphorylation II